AGORA2 Streptococcus agalactiae CCUG 49072: Geraniol degradation
Organism: Streptococcus agalactiae CCUG 49072
3 reactions and 5 genes.

reaction | equation | compartment | EC | gene rule | PMID
GRNLOR: geranial:NAD+ oxidoreductase | H2O + NAD+ + trans-Citral <=> Geranic acid + 2 H+ + NADH | cytosol | - | WP_000542448.1 or SAG0077_RS114270 | -
HMHOR: 3-hydroxy-5-methylhex-4-enoyl-CoA:NAD+ oxidoreductase | 3-Hydroxy-5-methylhex-4-enoyl-CoA + NAD+ <=> 5-Methyl-3-oxo-4-hexenoyl-CoA + H+ + NADH | cytosol | - | SAG0077_RS117290 | -
HMPGCOAAL: 3-hydroxy-3-(4-methylpent-3-en-1-yl)glutaryl-CoA acetate-lyase | 3-Hydroxy-3-(4-methylpent-3-en-1-yl)glutaryl-CoA <=> 7-Methyl-3-oxo-6-octenoyl-CoA + Acetate | cytosol | - | SAG0077_RS111975 or WP_000654092.1 | -